A KEGG organism pathway
Organism: Pseudomonas tritici (Prokaryotes > Bacteria > other Gammaproteobacteria > Pseudomonas) (part 1 of 10)
The steps and any description are KEGG's general ones. This genome's genes are matched to them by orthology.

## Reaction sequence 1
1) Acetyl-[acyl-carrier protein] + Malonyl-[acyl-carrier protein] <=> Acetoacetyl-[acp]. Acetyl-[acyl-carrier protein] + Malonyl-[acyl-carrier protein] <=> Acetoacetyl-[acp] + CO2 + Acyl-carrier protein (R04355, EC 2.3.1.179, 2.3.1.41). Catalysed by 3-oxoacyl-[acyl-carrier-protein] synthase I: HU722_0003035, fabB (HU722_0010030); 3-oxoacyl-[acyl-carrier-protein] synthase II: HU722_0003020, fabF (HU722_0014530), fabF (HU722_0022440).
2) Acetoacetyl-[acp] <=> (3R)-3-Hydroxybutanoyl-[acyl-carrier protein]. (3R)-3-Hydroxybutanoyl-[acyl-carrier protein] + NADP+ <=> Acetoacetyl-[acp] + NADPH + H+ (R04533, EC 1.1.1.100). Catalysed by 3-oxoacyl-[acyl-carrier protein] reductase: fabG (HU722_0003025), HU722_0004165, HU722_0006590, HU722_0006595, HU722_0010665, HU722_0016695, HU722_0018815, HU722_0019985, HU722_0021905, fabG (HU722_0022450).
3) (3R)-3-Hydroxybutanoyl-[acyl-carrier protein] <=> But-2-enoyl-[acyl-carrier protein]. (3R)-3-Hydroxybutanoyl-[acyl-carrier protein] <=> But-2-enoyl-[acyl-carrier protein] + H2O (R04428, EC 4.2.1.59). Catalysed by 3-hydroxyacyl-[acyl-carrier protein] dehydratase / trans-2-decenoyl-[acyl-carrier protein] isomerase: fabA (HU722_0010035); 3-hydroxyacyl-[acyl-carrier-protein] dehydratase: fabZ (HU722_0007465).
4) But-2-enoyl-[acyl-carrier protein] <=> Butyryl-[acp]. Butyryl-[acp] + NAD+ <=> But-2-enoyl-[acyl-carrier protein] + NADH + H+ (R04429, EC 1.3.1.9). Catalysed by enoyl-[acyl-carrier protein] reductase / trans-2-enoyl-CoA reductase (NAD+): HU722_0009070.
5) Butyryl-[acp] + Malonyl-[acyl-carrier protein] <=> 3-Oxohexanoyl-[acp]. Butyryl-[acp] + Malonyl-[acyl-carrier protein] <=> 3-Oxohexanoyl-[acp] + CO2 + Acyl-carrier protein (R04952, EC 2.3.1.179, 2.3.1.41). Catalysed by 3-oxoacyl-[acyl-carrier-protein] synthase I: HU722_0003035, fabB; 3-oxoacyl-[acyl-carrier-protein] synthase II: HU722_0003020, fabF.
6) 3-Oxohexanoyl-[acp] <=> (3R)-3-Hydroxyhexanoyl-[acyl-carrier protein]. (3R)-3-Hydroxyhexanoyl-[acyl-carrier protein] + NADP+ <=> 3-Oxohexanoyl-[acp] + NADPH + H+ (R04953, EC 1.1.1.100). Catalysed by 3-oxoacyl-[acyl-carrier protein] reductase: fabG, HU722_0004165, HU722_0006590, HU722_0006595, HU722_0010665, HU722_0016695, HU722_0018815, HU722_0019985, HU722_0021905.
7) (3R)-3-Hydroxyhexanoyl-[acyl-carrier protein] <=> trans-Hex-2-enoyl-[acp]. (3R)-3-Hydroxyhexanoyl-[acyl-carrier protein] <=> trans-Hex-2-enoyl-[acp] + H2O (R04954, EC 4.2.1.59). Catalysed by 3-hydroxyacyl-[acyl-carrier protein] dehydratase / trans-2-decenoyl-[acyl-carrier protein] isomerase: fabA; 3-hydroxyacyl-[acyl-carrier-protein] dehydratase: fabZ.
8) trans-Hex-2-enoyl-[acp] <=> Hexanoyl-[acp]. Hexanoyl-[acp] + NAD+ <=> trans-Hex-2-enoyl-[acp] + NADH + H+ (R04955, EC 1.3.1.9). Catalysed by enoyl-[acyl-carrier protein] reductase / trans-2-enoyl-CoA reductase (NAD+): HU722_0009070.
9) Hexanoyl-[acp] + Malonyl-[acyl-carrier protein] <=> 3-Oxooctanoyl-[acp]. Hexanoyl-[acp] + Malonyl-[acyl-carrier protein] <=> 3-Oxooctanoyl-[acp] + CO2 + Acyl-carrier protein (R04957, EC 2.3.1.179, 2.3.1.41). Catalysed by 3-oxoacyl-[acyl-carrier-protein] synthase I: HU722_0003035, fabB; 3-oxoacyl-[acyl-carrier-protein] synthase II: HU722_0003020, fabF.
10) 3-Oxooctanoyl-[acp] <=> (3R)-3-Hydroxyoctanoyl-[acyl-carrier protein]. (3R)-3-Hydroxyoctanoyl-[acyl-carrier protein] + NADP+ <=> 3-Oxooctanoyl-[acp] + NADPH + H+ (R04536, EC 1.1.1.100). Catalysed by 3-oxoacyl-[acyl-carrier protein] reductase: fabG, HU722_0004165, HU722_0006590, HU722_0006595, HU722_0010665, HU722_0016695, HU722_0018815, HU722_0019985, HU722_0021905.
11) (3R)-3-Hydroxyoctanoyl-[acyl-carrier protein] <=> trans-Oct-2-enoyl-[acp]. (3R)-3-Hydroxyoctanoyl-[acyl-carrier protein] <=> trans-Oct-2-enoyl-[acp] + H2O (R04537, EC 4.2.1.59). Catalysed by 3-hydroxyacyl-[acyl-carrier protein] dehydratase / trans-2-decenoyl-[acyl-carrier protein] isomerase: fabA; 3-hydroxyacyl-[acyl-carrier-protein] dehydratase: fabZ.
12) trans-Oct-2-enoyl-[acp] <=> Octanoyl-[acp]. Octanoyl-[acp] + NAD+ <=> trans-Oct-2-enoyl-[acp] + NADH + H+ (R04958, EC 1.3.1.9). Catalysed by enoyl-[acyl-carrier protein] reductase / trans-2-enoyl-CoA reductase (NAD+): HU722_0009070.
13) Octanoyl-[acp] + Malonyl-[acyl-carrier protein] <=> 3-Oxodecanoyl-[acp]. Octanoyl-[acp] + Malonyl-[acyl-carrier protein] <=> 3-Oxodecanoyl-[acp] + CO2 + Acyl-carrier protein (R04960, EC 2.3.1.179, 2.3.1.41). Catalysed by 3-oxoacyl-[acyl-carrier-protein] synthase I: HU722_0003035, fabB; 3-oxoacyl-[acyl-carrier-protein] synthase II: HU722_0003020, fabF.
14) 3-Oxodecanoyl-[acp] <=> (3R)-3-Hydroxydecanoyl-[acyl-carrier protein]. (3R)-3-Hydroxydecanoyl-[acyl-carrier protein] + NADP+ <=> 3-Oxodecanoyl-[acp] + NADPH (R04534, EC 1.1.1.100). Catalysed by 3-oxoacyl-[acyl-carrier protein] reductase: fabG, HU722_0004165, HU722_0006590, HU722_0006595, HU722_0010665, HU722_0016695, HU722_0018815, HU722_0019985, HU722_0021905.
15) (3R)-3-Hydroxydecanoyl-[acyl-carrier protein] <=> trans-Dec-2-enoyl-[acp]. (3R)-3-Hydroxydecanoyl-[acyl-carrier protein] <=> trans-Dec-2-enoyl-[acp] + H2O (R04535, EC 4.2.1.59). Catalysed by 3-hydroxyacyl-[acyl-carrier protein] dehydratase / trans-2-decenoyl-[acyl-carrier protein] isomerase: fabA; 3-hydroxyacyl-[acyl-carrier-protein] dehydratase: fabZ.
16) trans-Dec-2-enoyl-[acp] <=> Decanoyl-[acp]. Decanoyl-[acp] + NAD+ <=> trans-Dec-2-enoyl-[acp] + NADH + H+ (R04961, EC 1.3.1.9). Catalysed by enoyl-[acyl-carrier protein] reductase / trans-2-enoyl-CoA reductase (NAD+): HU722_0009070.
17) Decanoyl-[acp] + Malonyl-[acyl-carrier protein] <=> 3-Oxododecanoyl-[acp]. Decanoyl-[acp] + Malonyl-[acyl-carrier protein] <=> 3-Oxododecanoyl-[acp] + CO2 + Acyl-carrier protein (R04963, EC 2.3.1.179, 2.3.1.41). Catalysed by 3-oxoacyl-[acyl-carrier-protein] synthase I: HU722_0003035, fabB; 3-oxoacyl-[acyl-carrier-protein] synthase II: HU722_0003020, fabF.
18) 3-Oxododecanoyl-[acp] <=> (3R)-3-Hydroxydodecanoyl-[acyl-carrier protein]. (3R)-3-Hydroxydodecanoyl-[acyl-carrier protein] + NADP+ <=> 3-Oxododecanoyl-[acp] + NADPH + H+ (R04964, EC 1.1.1.100). Catalysed by 3-oxoacyl-[acyl-carrier protein] reductase: fabG, HU722_0004165, HU722_0006590, HU722_0006595, HU722_0010665, HU722_0016695, HU722_0018815, HU722_0019985, HU722_0021905.
19) (3R)-3-Hydroxydodecanoyl-[acyl-carrier protein] <=> trans-Dodec-2-enoyl-[acp]. (3R)-3-Hydroxydodecanoyl-[acyl-carrier protein] <=> trans-Dodec-2-enoyl-[acp] + H2O (R04965, EC 4.2.1.59). Catalysed by 3-hydroxyacyl-[acyl-carrier protein] dehydratase / trans-2-decenoyl-[acyl-carrier protein] isomerase: fabA; 3-hydroxyacyl-[acyl-carrier-protein] dehydratase: fabZ.
20) trans-Dodec-2-enoyl-[acp] <=> Dodecanoyl-[acyl-carrier protein]. Dodecanoyl-[acyl-carrier protein] + NAD+ <=> trans-Dodec-2-enoyl-[acp] + NADH + H+ (R04724, EC 1.3.1.9). Catalysed by enoyl-[acyl-carrier protein] reductase / trans-2-enoyl-CoA reductase (NAD+): HU722_0009070.
21) Dodecanoyl-[acyl-carrier protein] + Malonyl-[acyl-carrier protein] <=> 3-Oxotetradecanoyl-[acp]. Dodecanoyl-[acyl-carrier protein] + Malonyl-[acyl-carrier protein] <=> 3-Oxotetradecanoyl-[acp] + CO2 + Acyl-carrier protein (R04726, EC 2.3.1.179, 2.3.1.41). Catalysed by 3-oxoacyl-[acyl-carrier-protein] synthase I: HU722_0003035, fabB; 3-oxoacyl-[acyl-carrier-protein] synthase II: HU722_0003020, fabF.
22) 3-Oxotetradecanoyl-[acp] <=> (3R)-3-Hydroxytetradecanoyl-[acyl-carrier protein]. (3R)-3-Hydroxytetradecanoyl-[acyl-carrier protein] + NADP+ <=> 3-Oxotetradecanoyl-[acp] + NADPH + H+ (R04566, EC 1.1.1.100). Catalysed by 3-oxoacyl-[acyl-carrier protein] reductase: fabG, HU722_0004165, HU722_0006590, HU722_0006595, HU722_0010665, HU722_0016695, HU722_0018815, HU722_0019985, HU722_0021905.
23) (3R)-3-Hydroxytetradecanoyl-[acyl-carrier protein] <=> trans-Tetradec-2-enoyl-[acp]. (3R)-3-Hydroxytetradecanoyl-[acyl-carrier protein] <=> trans-Tetradec-2-enoyl-[acp] + H2O (R04568, EC 4.2.1.59). Catalysed by 3-hydroxyacyl-[acyl-carrier protein] dehydratase / trans-2-decenoyl-[acyl-carrier protein] isomerase: fabA; 3-hydroxyacyl-[acyl-carrier-protein] dehydratase: fabZ.
24) trans-Tetradec-2-enoyl-[acp] <=> Tetradecanoyl-[acp]. Tetradecanoyl-[acp] + NAD+ <=> trans-Tetradec-2-enoyl-[acp] + NADH + H+ (R04966, EC 1.3.1.9). Catalysed by enoyl-[acyl-carrier protein] reductase / trans-2-enoyl-CoA reductase (NAD+): HU722_0009070.
25) Tetradecanoyl-[acp] + Malonyl-[acyl-carrier protein] <=> 3-Oxohexadecanoyl-[acp]. Tetradecanoyl-[acp] + Malonyl-[acyl-carrier protein] <=> 3-Oxohexadecanoyl-[acp] + CO2 + Acyl-carrier protein (R04968, EC 2.3.1.179, 2.3.1.41). Catalysed by 3-oxoacyl-[acyl-carrier-protein] synthase I: HU722_0003035, fabB; 3-oxoacyl-[acyl-carrier-protein] synthase II: HU722_0003020, fabF.
26) 3-Oxohexadecanoyl-[acp] <=> (3R)-3-Hydroxypalmitoyl-[acyl-carrier protein]. (3R)-3-Hydroxypalmitoyl-[acyl-carrier protein] + NADP+ <=> 3-Oxohexadecanoyl-[acp] + NADPH + H+ (R04543, EC 1.1.1.100). Catalysed by 3-oxoacyl-[acyl-carrier protein] reductase: fabG, HU722_0004165, HU722_0006590, HU722_0006595, HU722_0010665, HU722_0016695, HU722_0018815, HU722_0019985, HU722_0021905.
27) (3R)-3-Hydroxypalmitoyl-[acyl-carrier protein] <=> trans-Hexadec-2-enoyl-[acp]. (3R)-3-Hydroxypalmitoyl-[acyl-carrier protein] <=> trans-Hexadec-2-enoyl-[acp] + H2O (R04544, EC 4.2.1.59). Catalysed by 3-hydroxyacyl-[acyl-carrier protein] dehydratase / trans-2-decenoyl-[acyl-carrier protein] isomerase: fabA; 3-hydroxyacyl-[acyl-carrier-protein] dehydratase: fabZ.
28) trans-Hexadec-2-enoyl-[acp] <=> Hexadecanoyl-[acp]. Hexadecanoyl-[acp] + NAD+ <=> trans-Hexadec-2-enoyl-[acp] + NADH + H+ (R04969, EC 1.3.1.9). Catalysed by enoyl-[acyl-carrier protein] reductase / trans-2-enoyl-CoA reductase (NAD+): HU722_0009070.

## Reaction sequence 2 (genes listed for only part of it)
1) Palmitoyl-CoA <=> trans-Hexadec-2-enoyl-CoA. Palmitoyl-CoA + FAD <=> trans-Hexadec-2-enoyl-CoA + FADH2 (R01279, EC 1.3.8.7, 1.3.8.8, 1.3.99.-). Catalysed by acyl-CoA dehydrogenase: HU722_0018290, HU722_0021540; long-chain-acyl-CoA dehydrogenase: HU722_0005425; acyl-CoA dehydrogenase: HU722_0010185, HU722_0016700.
2) trans-Hexadec-2-enoyl-CoA <=> (S)-3-Hydroxyhexadecanoyl-CoA. (S)-3-Hydroxyhexadecanoyl-CoA <=> trans-Hexadec-2-enoyl-CoA + H2O (R04738, EC 4.2.1.17). Catalysed by enoyl-CoA hydratase: HU722_0015265; 3-hydroxyacyl-CoA dehydrogenase / enoyl-CoA hydratase / 3-hydroxybutyryl-CoA epimerase: HU722_0022230; 3-hydroxyacyl-CoA dehydrogenase / enoyl-CoA hydratase / 3-hydroxybutyryl-CoA epimerase / enoyl-CoA isomerase: fadB (HU722_0008760).
3) (S)-3-Hydroxyhexadecanoyl-CoA <=> 3-Oxopalmitoyl-CoA. (S)-3-Hydroxyhexadecanoyl-CoA + NAD+ <=> 3-Oxopalmitoyl-CoA + NADH + H+ (R04737, EC 1.1.1.35). Catalysed by 3-hydroxyacyl-CoA dehydrogenase / enoyl-CoA hydratase / 3-hydroxybutyryl-CoA epimerase: HU722_0022230; 3-hydroxyacyl-CoA dehydrogenase / enoyl-CoA hydratase / 3-hydroxybutyryl-CoA epimerase / enoyl-CoA isomerase: fadB.
4) 3-Oxopalmitoyl-CoA <=> Tetradecanoyl-CoA + Acetyl-CoA. Tetradecanoyl-CoA + Acetyl-CoA <=> CoA + 3-Oxopalmitoyl-CoA (R03991, EC 2.3.1.16). Catalysed by acetyl-CoA acyltransferase: fadA (HU722_0008765), HU722_0020125.
5) Tetradecanoyl-CoA <=> trans-Tetradec-2-enoyl-CoA. Tetradecanoyl-CoA + FAD <=> trans-Tetradec-2-enoyl-CoA + FADH2 (R03990, EC 1.3.8.7, 1.3.8.8, 1.3.99.-). Catalysed by acyl-CoA dehydrogenase: HU722_0018290, HU722_0021540; long-chain-acyl-CoA dehydrogenase: HU722_0005425; acyl-CoA dehydrogenase: HU722_0010185, HU722_0016700.
6) trans-Tetradec-2-enoyl-CoA <=> (S)-3-Hydroxytetradecanoyl-CoA. (S)-3-Hydroxytetradecanoyl-CoA <=> trans-Tetradec-2-enoyl-CoA + H2O (R04740, EC 4.2.1.17). Catalysed by enoyl-CoA hydratase: HU722_0015265; 3-hydroxyacyl-CoA dehydrogenase / enoyl-CoA hydratase / 3-hydroxybutyryl-CoA epimerase: HU722_0022230; 3-hydroxyacyl-CoA dehydrogenase / enoyl-CoA hydratase / 3-hydroxybutyryl-CoA epimerase / enoyl-CoA isomerase: fadB.
7) (S)-3-Hydroxytetradecanoyl-CoA <=> 3-Oxotetradecanoyl-CoA. (S)-3-Hydroxytetradecanoyl-CoA + NAD+ <=> 3-Oxotetradecanoyl-CoA + NADH (R04739, EC 1.1.1.35). Catalysed by 3-hydroxyacyl-CoA dehydrogenase / enoyl-CoA hydratase / 3-hydroxybutyryl-CoA epimerase: HU722_0022230; 3-hydroxyacyl-CoA dehydrogenase / enoyl-CoA hydratase / 3-hydroxybutyryl-CoA epimerase / enoyl-CoA isomerase: fadB.
8) 3-Oxotetradecanoyl-CoA <=> Lauroyl-CoA + Acetyl-CoA. Lauroyl-CoA + Acetyl-CoA <=> CoA + 3-Oxotetradecanoyl-CoA (R03858, EC 2.3.1.16). Catalysed by acetyl-CoA acyltransferase: fadA, HU722_0020125.
9) Lauroyl-CoA <=> 2-trans-Dodecenoyl-CoA. Lauroyl-CoA + FAD <=> 2-trans-Dodecenoyl-CoA + FADH2 (R03857, EC 1.3.8.7, 1.3.8.8, 1.3.99.-). Catalysed by acyl-CoA dehydrogenase: HU722_0018290, HU722_0021540; long-chain-acyl-CoA dehydrogenase: HU722_0005425; acyl-CoA dehydrogenase: HU722_0010185, HU722_0016700.
10) 2-trans-Dodecenoyl-CoA <=> (S)-3-Hydroxydodecanoyl-CoA. (S)-3-Hydroxydodecanoyl-CoA <=> 2-trans-Dodecenoyl-CoA + H2O (R04170, EC 4.2.1.17). Catalysed by enoyl-CoA hydratase: HU722_0015265; 3-hydroxyacyl-CoA dehydrogenase / enoyl-CoA hydratase / 3-hydroxybutyryl-CoA epimerase: HU722_0022230; 3-hydroxyacyl-CoA dehydrogenase / enoyl-CoA hydratase / 3-hydroxybutyryl-CoA epimerase / enoyl-CoA isomerase: fadB.
11) (S)-3-Hydroxydodecanoyl-CoA <=> 3-Oxododecanoyl-CoA. (S)-3-Hydroxydodecanoyl-CoA + NAD+ <=> 3-Oxododecanoyl-CoA + NADH + H+ (R04741, EC 1.1.1.35). Catalysed by 3-hydroxyacyl-CoA dehydrogenase / enoyl-CoA hydratase / 3-hydroxybutyryl-CoA epimerase: HU722_0022230; 3-hydroxyacyl-CoA dehydrogenase / enoyl-CoA hydratase / 3-hydroxybutyryl-CoA epimerase / enoyl-CoA isomerase: fadB.
12) 3-Oxododecanoyl-CoA <=> Decanoyl-CoA + Acetyl-CoA. Decanoyl-CoA + Acetyl-CoA <=> CoA + 3-Oxododecanoyl-CoA (R04742, EC 2.3.1.16). Catalysed by acetyl-CoA acyltransferase: fadA, HU722_0020125.
13) Decanoyl-CoA <=> trans-Dec-2-enoyl-CoA. Decanoyl-CoA + FAD <=> trans-Dec-2-enoyl-CoA + FADH2 (R04754, EC 1.3.8.7, 1.3.8.8, 1.3.99.-). Catalysed by acyl-CoA dehydrogenase: HU722_0018290, HU722_0021540; long-chain-acyl-CoA dehydrogenase: HU722_0005425; acyl-CoA dehydrogenase: HU722_0010185, HU722_0016700.
14) trans-Dec-2-enoyl-CoA <=> (S)-Hydroxydecanoyl-CoA. (S)-Hydroxydecanoyl-CoA <=> trans-Dec-2-enoyl-CoA + H2O (R04744, EC 4.2.1.17). Catalysed by enoyl-CoA hydratase: HU722_0015265; 3-hydroxyacyl-CoA dehydrogenase / enoyl-CoA hydratase / 3-hydroxybutyryl-CoA epimerase: HU722_0022230; 3-hydroxyacyl-CoA dehydrogenase / enoyl-CoA hydratase / 3-hydroxybutyryl-CoA epimerase / enoyl-CoA isomerase: fadB.
15) (S)-Hydroxydecanoyl-CoA <=> 3-Oxodecanoyl-CoA. Reaction R04743. No gene is listed for this step.
16) 3-Oxodecanoyl-CoA <=> Octanoyl-CoA + Acetyl-CoA. Octanoyl-CoA + Acetyl-CoA <=> CoA + 3-Oxodecanoyl-CoA (R03778, EC 2.3.1.16). Catalysed by acetyl-CoA acyltransferase: fadA, HU722_0020125.
17) Octanoyl-CoA <=> trans-Oct-2-enoyl-CoA. Octanoyl-CoA + FAD <=> trans-Oct-2-enoyl-CoA + FADH2 (R03777, EC 1.3.8.7, 1.3.8.8, 1.3.99.-). Catalysed by acyl-CoA dehydrogenase: HU722_0018290, HU722_0021540; long-chain-acyl-CoA dehydrogenase: HU722_0005425; acyl-CoA dehydrogenase: HU722_0010185, HU722_0016700.
18) trans-Oct-2-enoyl-CoA <=> (S)-3-Hydroxyoctanoyl-CoA. (S)-3-Hydroxyoctanoyl-CoA <=> trans-Oct-2-enoyl-CoA + H2O (R04746, EC 4.2.1.17). Catalysed by enoyl-CoA hydratase: HU722_0015265; 3-hydroxyacyl-CoA dehydrogenase / enoyl-CoA hydratase / 3-hydroxybutyryl-CoA epimerase: HU722_0022230; 3-hydroxyacyl-CoA dehydrogenase / enoyl-CoA hydratase / 3-hydroxybutyryl-CoA epimerase / enoyl-CoA isomerase: fadB.
19) (S)-3-Hydroxyoctanoyl-CoA <=> 3-Oxooctanoyl-CoA. (S)-3-Hydroxyoctanoyl-CoA + NAD+ <=> 3-Oxooctanoyl-CoA + NADH + H+ (R04745, EC 1.1.1.35). Catalysed by 3-hydroxyacyl-CoA dehydrogenase / enoyl-CoA hydratase / 3-hydroxybutyryl-CoA epimerase: HU722_0022230; 3-hydroxyacyl-CoA dehydrogenase / enoyl-CoA hydratase / 3-hydroxybutyryl-CoA epimerase / enoyl-CoA isomerase: fadB.
20) 3-Oxooctanoyl-CoA <=> Hexanoyl-CoA + Acetyl-CoA. Hexanoyl-CoA + Acetyl-CoA <=> CoA + 3-Oxooctanoyl-CoA (R04747, EC 2.3.1.16). Catalysed by acetyl-CoA acyltransferase: fadA, HU722_0020125.
21) Hexanoyl-CoA <=> trans-Hex-2-enoyl-CoA. Hexanoyl-CoA + FAD <=> trans-Hex-2-enoyl-CoA + FADH2 (R04751, EC 1.3.8.1, 1.3.8.7, 1.3.8.8, 1.3.99.-). Catalysed by butyryl-CoA dehydrogenase: HU722_0015270; acyl-CoA dehydrogenase: HU722_0018290, HU722_0021540; long-chain-acyl-CoA dehydrogenase: HU722_0005425; acyl-CoA dehydrogenase: HU722_0010185, HU722_0016700.
22) trans-Hex-2-enoyl-CoA <=> (S)-Hydroxyhexanoyl-CoA. (S)-Hydroxyhexanoyl-CoA <=> trans-Hex-2-enoyl-CoA + H2O (R04749, EC 4.2.1.17). Catalysed by enoyl-CoA hydratase: HU722_0015265; 3-hydroxyacyl-CoA dehydrogenase / enoyl-CoA hydratase / 3-hydroxybutyryl-CoA epimerase: HU722_0022230; 3-hydroxyacyl-CoA dehydrogenase / enoyl-CoA hydratase / 3-hydroxybutyryl-CoA epimerase / enoyl-CoA isomerase: fadB.
23) (S)-Hydroxyhexanoyl-CoA <=> 3-Oxohexanoyl-CoA. (S)-Hydroxyhexanoyl-CoA + NAD+ <=> 3-Oxohexanoyl-CoA + NADH + H+ (R04748, EC 1.1.1.35). Catalysed by 3-hydroxyacyl-CoA dehydrogenase / enoyl-CoA hydratase / 3-hydroxybutyryl-CoA epimerase: HU722_0022230; 3-hydroxyacyl-CoA dehydrogenase / enoyl-CoA hydratase / 3-hydroxybutyryl-CoA epimerase / enoyl-CoA isomerase: fadB.
24) 3-Oxohexanoyl-CoA <=> Butanoyl-CoA + Acetyl-CoA. Acetyl-CoA + Butanoyl-CoA <=> CoA + 3-Oxohexanoyl-CoA (R01177, EC 2.3.1.16, 2.3.1.9). Catalysed by acetyl-CoA C-acetyltransferase: HU722_0004170, HU722_0011170, HU722_0015275, HU722_0016685, HU722_0022235, HU722_0026230; acetyl-CoA acyltransferase: fadA, HU722_0020125.
25) Butanoyl-CoA <=> Crotonoyl-CoA. Butanoyl-CoA + FAD <=> FADH2 + Crotonoyl-CoA (R01175, EC 1.3.8.1, 1.3.8.7, 1.3.99.-). Catalysed by butyryl-CoA dehydrogenase: HU722_0015270; acyl-CoA dehydrogenase: HU722_0018290, HU722_0021540; acyl-CoA dehydrogenase: HU722_0010185, HU722_0016700.
26) Crotonoyl-CoA <=> (S)-3-Hydroxybutanoyl-CoA. (S)-3-Hydroxybutanoyl-CoA <=> Crotonoyl-CoA + H2O (R03026, EC 4.2.1.17). Catalysed by enoyl-CoA hydratase: HU722_0015265; 3-hydroxyacyl-CoA dehydrogenase / enoyl-CoA hydratase / 3-hydroxybutyryl-CoA epimerase: HU722_0022230; 3-hydroxyacyl-CoA dehydrogenase / enoyl-CoA hydratase / 3-hydroxybutyryl-CoA epimerase / enoyl-CoA isomerase: fadB.
27) (S)-3-Hydroxybutanoyl-CoA <=> Acetoacetyl-CoA. (S)-3-Hydroxybutanoyl-CoA + NAD+ <=> Acetoacetyl-CoA + NADH + H+ (R01975, EC 1.1.1.35). Catalysed by 3-hydroxyacyl-CoA dehydrogenase / enoyl-CoA hydratase / 3-hydroxybutyryl-CoA epimerase: HU722_0022230; 3-hydroxyacyl-CoA dehydrogenase / enoyl-CoA hydratase / 3-hydroxybutyryl-CoA epimerase / enoyl-CoA isomerase: fadB.
28) Acetoacetyl-CoA <=> Acetyl-CoA. 2 Acetyl-CoA <=> CoA + Acetoacetyl-CoA (R00238, EC 2.3.1.16, 2.3.1.9). Catalysed by acetyl-CoA C-acetyltransferase: HU722_0004170, HU722_0011170, HU722_0015275, HU722_0016685, HU722_0022235, HU722_0026230; acetyl-CoA acyltransferase: fadA, HU722_0020125.

## Reaction sequence 3
1) Acetyl-CoA + Oxaloacetate <=> Citrate. Citrate + CoA <=> Acetyl-CoA + H2O + Oxaloacetate (R00351, EC 2.3.3.1, 2.3.3.5). Catalysed by citrate synthase: gltA (HU722_0009930); 2-methylcitrate synthase: prpC (HU722_0021835).
2) Citrate <=> Isocitrate. Citrate <=> cis-Aconitate + H2O (R01325, EC 4.2.1.3). Catalysed by aconitate hydratase: acnA (HU722_0008700); aconitate hydratase 2 / 2-methylisocitrate dehydratase: acnB (HU722_0016510). Then: Isocitrate <=> cis-Aconitate + H2O (R01900, EC 4.2.1.3). Catalysed by aconitate hydratase: acnA; aconitate hydratase 2 / 2-methylisocitrate dehydratase: acnB. Alternatively: Citrate <=> Isocitrate (R01324, EC 4.2.1.3). Catalysed by aconitate hydratase: acnA; aconitate hydratase 2 / 2-methylisocitrate dehydratase: acnB.
3) Isocitrate <=> 2-Oxoglutarate. Isocitrate + NADP+ <=> Oxalosuccinate + NADPH + H+ (R01899, EC 1.1.1.42). Catalysed by isocitrate dehydrogenase: icd (HU722_0017905), HU722_0017910. Then: Oxalosuccinate <=> 2-Oxoglutarate + CO2 (R00268, EC 1.1.1.42). Catalysed by isocitrate dehydrogenase: icd, HU722_0017910. Alternatively: Isocitrate + NADP+ <=> 2-Oxoglutarate + CO2 + NADPH + H+ (R00267, EC 1.1.1.42). Catalysed by isocitrate dehydrogenase: icd, HU722_0017910.
4) 2-Oxoglutarate + Enzyme N6-(lipoyl)lysine => [Dihydrolipoyllysine-residue succinyltransferase] S-succinyldihydrolipoyllysine. 2-Oxoglutarate + Thiamin diphosphate <=> 3-Carboxy-1-hydroxypropyl-ThPP + CO2 (R00621, EC 1.2.4.2). Catalysed by 2-oxoglutarate dehydrogenase E1 component: HU722_0009955. Then: 3-Carboxy-1-hydroxypropyl-ThPP + Enzyme N6-(lipoyl)lysine <=> [Dihydrolipoyllysine-residue succinyltransferase] S-succinyldihydrolipoyllysine + Thiamin diphosphate (R03316, EC 1.2.4.2). Catalysed by 2-oxoglutarate dehydrogenase E1 component: HU722_0009955. Alternatively: 2-Oxoglutarate + Enzyme N6-(lipoyl)lysine <=> [Dihydrolipoyllysine-residue succinyltransferase] S-succinyldihydrolipoyllysine + CO2 (R01700, EC 1.2.4.2). Catalysed by 2-oxoglutarate dehydrogenase E1 component: HU722_0009955.
5) [Dihydrolipoyllysine-residue succinyltransferase] S-succinyldihydrolipoyllysine => Succinyl-CoA + Enzyme N6-(dihydrolipoyl)lysine. Succinyl-CoA + Enzyme N6-(dihydrolipoyl)lysine <=> CoA + [Dihydrolipoyllysine-residue succinyltransferase] S-succinyldihydrolipoyllysine (R02570, EC 2.3.1.61). Catalysed by 2-oxoglutarate dehydrogenase E2 component (dihydrolipoamide succinyltransferase): odhB (HU722_0009960).
6) Enzyme N6-(dihydrolipoyl)lysine <=> Enzyme N6-(lipoyl)lysine. Enzyme N6-(dihydrolipoyl)lysine + NAD+ <=> Enzyme N6-(lipoyl)lysine + NADH + H+ (R07618, EC 1.8.1.4). Catalysed by dihydrolipoyl dehydrogenase: lpdA (HU722_0009965), lpdA (HU722_0011040).
7) Succinyl-CoA <=> Succinate. ATP + Succinate + CoA <=> ADP + Orthophosphate + Succinyl-CoA (R00405, EC 6.2.1.5). Catalysed by succinyl-CoA synthetase alpha subunit: sucD (HU722_0009975); succinyl-CoA synthetase beta subunit: sucC (HU722_0009970). Alternatively: Succinyl-CoA + Acetate <=> Acetyl-CoA + Succinate (R10343, EC 2.8.3.18). Catalysed by succinyl-CoA:acetate CoA-transferase: HU722_0001555.
8) Succinate <=> Fumarate. Quinone + Succinate <=> Hydroquinone + Fumarate (R02164, EC 1.3.5.1). Catalysed by succinate dehydrogenase flavoprotein subunit: sdhA (HU722_0009945); succinate dehydrogenase iron-sulfur subunit: HU722_0009950; succinate dehydrogenase cytochrome b subunit: sdhC (HU722_0009935); succinate dehydrogenase membrane anchor subunit: sdhD (HU722_0009940).
9) Fumarate <=> (S)-Malate. (S)-Malate <=> Fumarate + H2O (R01082, EC 4.2.1.2). Catalysed by fumarate hydratase, class I: HU722_0023630; fumarate hydratase, class II: HU722_0005595, HU722_0020115.
10) (S)-Malate <=> Oxaloacetate. (S)-Malate + Quinone <=> Oxaloacetate + Hydroquinone (R00361, EC 1.1.5.4). Catalysed by malate dehydrogenase (quinone): mqo (HU722_0005745), mqo (HU722_0009030).

## Reaction sequence 4 (genes listed for only part of it)
1) GTP <=> Formamidopyrimidine nucleoside triphosphate. GTP + H2O <=> Formamidopyrimidine nucleoside triphosphate (R00428, EC 3.5.4.16). Catalysed by GTP cyclohydrolase IA: folE (HU722_0020255), folE (HU722_0024540); GTP cyclohydrolase IB: HU722_0000635.
2) Formamidopyrimidine nucleoside triphosphate <=> 2,5-Diaminopyrimidine nucleoside triphosphate. Formamidopyrimidine nucleoside triphosphate + H2O <=> 2,5-Diaminopyrimidine nucleoside triphosphate + Formate (R05046, EC 3.5.4.16). Catalysed by GTP cyclohydrolase IA: folE; GTP cyclohydrolase IB: HU722_0000635.
3) 2,5-Diaminopyrimidine nucleoside triphosphate <=> 2,5-Diamino-6-(5'-triphosphoryl-3',4'-trihydroxy-2'-oxopentyl)-amino-4-oxopyrimidine (R05048, EC 3.5.4.16). Catalysed by GTP cyclohydrolase IA: folE; GTP cyclohydrolase IB: HU722_0000635.
4) 2,5-Diamino-6-(5'-triphosphoryl-3',4'-trihydroxy-2'-oxopentyl)-amino-4-oxopyrimidine <=> 7,8-Dihydroneopterin 3'-triphosphate. 7,8-Dihydroneopterin 3'-triphosphate + H2O <=> 2,5-Diamino-6-(5'-triphosphoryl-3',4'-trihydroxy-2'-oxopentyl)-amino-4-oxopyrimidine (R04639, EC 3.5.4.16). Catalysed by GTP cyclohydrolase IA: folE; GTP cyclohydrolase IB: HU722_0000635.
5) 7,8-Dihydroneopterin 3'-triphosphate <=> Dihydroneopterin phosphate. Reaction R04638. No gene is listed for this step.
6) Dihydroneopterin phosphate <=> 7,8-Dihydroneopterin. Reaction R04621. No gene is listed for this step.
* Alternative to steps 5-6: 7,8-Dihydroneopterin 3'-triphosphate <=> 7,8-Dihydroneopterin. 7,8-Dihydroneopterin 3'-triphosphate + 3 H2O <=> 7,8-Dihydroneopterin + 3 Orthophosphate (R04620, EC 3.1.3.1). Catalysed by alkaline phosphatase D: HU722_0005260.
7) 7,8-Dihydroneopterin <=> 6-(Hydroxymethyl)-7,8-dihydropterin. 7,8-Dihydroneopterin <=> Glycolaldehyde + 6-(Hydroxymethyl)-7,8-dihydropterin (R03504, EC 4.1.2.25). Catalysed by 7,8-dihydroneopterin aldolase/epimerase/oxygenase: folB (HU722_0026950).
8) 6-(Hydroxymethyl)-7,8-dihydropterin <=> 6-Hydroxymethyl-7,8-dihydropterin diphosphate. ATP + 6-(Hydroxymethyl)-7,8-dihydropterin <=> AMP + 6-Hydroxymethyl-7,8-dihydropterin diphosphate (R03503, EC 2.7.6.3). Catalysed by 2-amino-4-hydroxy-6-hydroxymethyldihydropteridine diphosphokinase: folK (HU722_0024985), folK (HU722_0026945).
9) From the product of step 7: 6-(Hydroxymethyl)-7,8-dihydropterin <=> Dihydropteroate. 6-(Hydroxymethyl)-7,8-dihydropterin + 4-Aminobenzoate <=> Dihydropteroate + H2O (R03066, EC 2.5.1.15). Catalysed by dihydropteroate synthase: folP (HU722_0025090).
10) From the product of step 8: 6-Hydroxymethyl-7,8-dihydropterin diphosphate <=> Dihydropteroate. 6-Hydroxymethyl-7,8-dihydropterin diphosphate + 4-Aminobenzoate <=> Diphosphate + Dihydropteroate (R03067, EC 2.5.1.15). Catalysed by dihydropteroate synthase: folP.
11) Dihydropteroate <=> Dihydrofolate. ATP + Dihydropteroate + L-Glutamate <=> ADP + Orthophosphate + Dihydrofolate (R02237, EC 6.3.2.12, 6.3.2.17). Catalysed by dihydrofolate synthase / folylpolyglutamate synthase: folC (HU722_0019405).
12) Dihydrofolate <=> Tetrahydrofolate. Tetrahydrofolate + NAD+ <=> Dihydrofolate + NADH + H+ (R00936, EC 1.5.1.3). Catalysed by dihydrofolate reductase: HU722_0027995; dihydromonapterin reductase / dihydrofolate reductase: folM (HU722_0024535). Alternatively: Tetrahydrofolate + NADP+ <=> Dihydrofolate + NADPH + H+ (R00939, EC 1.5.1.3). Catalysed by dihydrofolate reductase: HU722_0027995; dihydromonapterin reductase / dihydrofolate reductase: folM.

## Reaction sequence 5
1) 5-Phospho-alpha-D-ribose 1-diphosphate + L-Glutamine <=> 5-Phosphoribosylamine. 5-Phosphoribosylamine + Diphosphate + L-Glutamate <=> L-Glutamine + 5-Phospho-alpha-D-ribose 1-diphosphate + H2O (R01072, EC 2.4.2.14). Catalysed by amidophosphoribosyltransferase: purF (HU722_0019390).
2) 5-Phosphoribosylamine <=> 5'-Phosphoribosylglycinamide. ATP + 5-Phosphoribosylamine + Glycine <=> ADP + Orthophosphate + 5'-Phosphoribosylglycinamide (R04144, EC 6.3.4.13). Catalysed by phosphoribosylamine---glycine ligase: purD (HU722_0003960).
3) 5'-Phosphoribosylglycinamide <=> 5'-Phosphoribosyl-N-formylglycinamide. 10-Formyltetrahydrofolate + 5'-Phosphoribosylglycinamide <=> Tetrahydrofolate + 5'-Phosphoribosyl-N-formylglycinamide (R04325, EC 2.1.2.2). Catalysed by phosphoribosylglycinamide formyltransferase 1: purN (HU722_0021160). Alternatively: Formate + ATP + 5'-Phosphoribosylglycinamide <=> ADP + Orthophosphate + 5'-Phosphoribosyl-N-formylglycinamide (R06974, EC 6.3.1.21). Catalysed by phosphoribosylglycinamide formyltransferase 2: purT (HU722_0023945).
4) 5'-Phosphoribosyl-N-formylglycinamide <=> 2-(Formamido)-N1-(5'-phosphoribosyl)acetamidine. ATP + 5'-Phosphoribosyl-N-formylglycinamide + L-Glutamine + H2O <=> ADP + Orthophosphate + 2-(Formamido)-N1-(5'-phosphoribosyl)acetamidine + L-Glutamate (R04463, EC 6.3.5.3). Catalysed by phosphoribosylformylglycinamidine synthase: purL (HU722_0024030).
5) 2-(Formamido)-N1-(5'-phosphoribosyl)acetamidine <=> Aminoimidazole ribotide. ATP + 2-(Formamido)-N1-(5'-phosphoribosyl)acetamidine <=> ADP + Orthophosphate + Aminoimidazole ribotide (R04208, EC 6.3.3.1). Catalysed by phosphoribosylformylglycinamidine cyclo-ligase: purM (HU722_0021155).
6) Aminoimidazole ribotide <=> 5-Carboxyamino-1-(5-phospho-D-ribosyl)imidazole. ATP + Aminoimidazole ribotide + HCO3- <=> ADP + Orthophosphate + 5-Carboxyamino-1-(5-phospho-D-ribosyl)imidazole (R07404, EC 6.3.4.18). Catalysed by 5-(carboxyamino)imidazole ribonucleotide synthase: HU722_0000455.
7) 5-Carboxyamino-1-(5-phospho-D-ribosyl)imidazole <=> 1-(5-Phospho-D-ribosyl)-5-amino-4-imidazolecarboxylate (R07405, EC 5.4.99.18). Catalysed by 5-(carboxyamino)imidazole ribonucleotide mutase: purE (HU722_0000460).

The pathway described above: Metabolic pathways - Pseudomonas tritici
KEGG pathway ptrt01100
Class: Pathway map
